A KEGG organism pathway
Organism: Shigella flexneri Shi06HN006 (serotype Yv) (Prokaryotes > Bacteria > Enterobacteria > Shigella)
Genes are placed on KEGG's reference pathway by orthology. The organism may not use every step.

## Reaction sequence 1 (genes listed for only part of it)
(1) Pyruvate => (R)-2-Methylmalate. Reaction R07399. No gene is listed for this step.
(2) (R)-2-Methylmalate <=> 2-Methylmaleate. (R)-2-Methylmalate <=> 2-Methylmaleate + H2O (R03896, EC 4.2.1.35). Catalysed by 3-isopropylmalate/(R)-2-methylmalate dehydratase large subunit: SFyv_0090; 3-isopropylmalate/(R)-2-methylmalate dehydratase small subunit: SFyv_0089.
(3) 2-Methylmaleate <=> D-erythro-3-Methylmalate. 2-Methylmaleate + H2O <=> D-erythro-3-Methylmalate (R03898, EC 4.2.1.35). Catalysed by 3-isopropylmalate/(R)-2-methylmalate dehydratase large subunit: SFyv_0090; 3-isopropylmalate/(R)-2-methylmalate dehydratase small subunit: SFyv_0089.
(4) D-erythro-3-Methylmalate <=> 2-Oxobutanoate. 2-Oxobutanoate + CO2 + NADH + H+ <=> D-erythro-3-Methylmalate + NAD+ (R00994, EC 1.1.1.85). Catalysed by 3-isopropylmalate dehydrogenase: SFyv_0091.

## Further reactions
  Pyruvate => (S)-2-Acetolactate. (S)-2-Acetolactate + CO2 <=> 2 Pyruvate (R00226, EC 2.2.1.6). Catalysed by acetolactate synthase I/II/III large subunit: SFyv_0096, SFyv_5478, SFyv_5558; acetolactate synthase I/III small subunit: SFyv_0097, SFyv_5480; acetolactate synthase II small subunit: SFyv_5559.
  Itaconate <=> Itaconyl-CoA. ATP + Itaconate + CoA <=> ADP + Orthophosphate + Itaconyl-CoA (R02404, EC 6.2.1.5). Catalysed by succinyl-CoA synthetase alpha subunit: SFyv_0797; succinyl-CoA synthetase beta subunit: SFyv_0799.

The pathway described above: C5-Branched dibasic acid metabolism - Shigella flexneri Shi06HN006 (serotype Yv)
KEGG pathway sfs00660
Class: Metabolism > Carbohydrate metabolism
